Pathway: One carbon pool by folate - Rhodoferax sp. BAB1
KEGG pathway rhob00670
Organism: Rhodoferax sp. BAB1 (Prokaryotes > Bacteria > Betaproteobacteria > Rhodoferax)
The steps and any description are KEGG's general ones. This genome's genes are matched to them by orthology.
Only part of this genome's gene assignments is listed here.
Class: Metabolism > Metabolism of cofactors and vitamins

Reactions:
5,10-Methylenetetrahydrofolate <=> 5,10-Methenyltetrahydrofolate. 5,10-Methylenetetrahydrofolate + NADP+ <=> 5,10-Methenyltetrahydrofolate + NADPH (R01220, EC 1.5.1.5). Catalysed by methylenetetrahydrofolate dehydrogenase (NADP+) / methenyltetrahydrofolate cyclohydrolase: folD (HTY51_06755).
5,10-Methenyltetrahydrofolate <=> 10-Formyltetrahydrofolate. 5,10-Methenyltetrahydrofolate + H2O <=> 10-Formyltetrahydrofolate + H+ (R01655, EC 3.5.4.9). Catalysed by methylenetetrahydrofolate dehydrogenase (NADP+) / methenyltetrahydrofolate cyclohydrolase: folD.
5,10-Methylenetetrahydrofolate => 5-Methyltetrahydrofolate. 5-Methyltetrahydrofolate + NAD+ <=> 5,10-Methylenetetrahydrofolate + NADH + H+ (R07168, EC 1.5.1.54). Catalysed by methylenetetrahydrofolate reductase (NADH): metF (HTY51_00345).
10-Formyltetrahydrofolate => Tetrahydrofolate. 10-Formyltetrahydrofolate + H2O <=> Formate + Tetrahydrofolate (R00944, EC 3.5.1.10). Catalysed by formyltetrahydrofolate deformylase: purU (HTY51_15195).
10-Formyltetrahydrofolate <=> Tetrahydrofolate. 10-Formyltetrahydrofolate + 1-(5'-Phosphoribosyl)-5-amino-4-imidazolecarboxamide <=> Tetrahydrofolate + 1-(5'-Phosphoribosyl)-5-formamido-4-imidazolecarboxamide (R04560, EC 2.1.2.3). Catalysed by phosphoribosylaminoimidazolecarboxamide formyltransferase / IMP cyclohydrolase: purH (HTY51_00490).

Other genes on the map:
lpdA (HTY51_06780): dihydrolipoyl dehydrogenase [K00382; EC 1.8.1.4]
lpdA (HTY51_08695): dihydrolipoyl dehydrogenase [K00382; EC 1.8.1.4]
